Pathway: Naphthalene degradation - Rhizobium etli CIAT 652
KEGG pathway rec00626
Organism: Rhizobium etli CIAT 652 (Prokaryotes > Bacteria > Alphaproteobacteria > Rhizobium)
Projected from a reference pathway through KEGG orthologs, so not all of it need apply to this organism.
Class: Metabolism > Xenobiotics biodegradation and metabolism

## Reactions
  1-Hydroxymethylnaphthalene => 1-Naphthaldehyde. 1-Hydroxymethylnaphthalene + NAD+ <=> 1-Naphthaldehyde + NADH + H+ (R06917, EC 1.1.1.1). Catalysed by alcohol dehydrogenase: RHECIAT_CH0001280, RHECIAT_CH0002313, RHECIAT_CH0002576; S-(hydroxymethyl)glutathione dehydrogenase / alcohol dehydrogenase: adhCc (RHECIAT_PC0000584), adhCch (RHECIAT_CH0002337); alcohol dehydrogenase, propanol-preferring: RHECIAT_PB0000039.
  (2-Naphthyl)methanol => 2-Naphthaldehyde. (2-Naphthyl)methanol + NAD+ <=> 2-Naphthaldehyde + NADH + H+ (R06927, EC 1.1.1.1). Catalysed by alcohol dehydrogenase: RHECIAT_CH0001280, RHECIAT_CH0002313, RHECIAT_CH0002576; S-(hydroxymethyl)glutathione dehydrogenase / alcohol dehydrogenase: adhCc, adhCch; alcohol dehydrogenase, propanol-preferring: RHECIAT_PB0000039.
